Porphyrin and chlorophyll metabolism in Clostridium sp. D5
Subsystem of 556261.0 (lanl/friendlyNets), a genome-scale metabolic model of Clostridium sp. D5. It holds 31 reactions and 24 genes.
The model file names no subsystems; reactions are grouped by the subsystem or pathway that their identifiers have in BiGG, VMH, KEGG or MetaCyc, so a group may be only a fragment of its pathway.

1. ATP:cob(I)yrinic acid-a,c-diamide Cobeta-adenosyltransferase (rxn03535_c0), EC 2.5.1.17
   Cob(I)yrinate diamide + ATP + H+ -> Triphosphate + Adenosyl cobyrinate diamide  (cytosol)
   Genes: EGB93603.1 or EGB91457.1

2. adenosylcobyric acid synthase (glutamine-hydrolysing) (rxn03540_c0), EC 6.3.5.10
   4 H2O + 4 ATP + 4 L-Glutamine + Adenosyl cobyrinate diamide -> 4 ADP + 4 Phosphate + 4 L-Glutamate + 4 H+ + Adenosylcobyric acid  (cytosol)
   Genes: EGB93618.1

3. L-Glutamate:tRNA(Glu) ligase (AMP-forming) (rxn06937_c0), EC 6.1.1.17, 6.1.1.24
   tRNA-Glu + ATP + L-Glutamate -> L-Glutamyl-tRNA-Glu + PPi + AMP + H+  (cytosol)
   Genes: EGB90968.1 or EGB90968.1

4. adenosylcobyric acid:(R)-1-aminopropan-2-yl phosphate ligase (rxn04384_c0), EC 6.3.1.10
   (R)-1-Aminopropan-2-yl phosphate + Adenosylcobyric acid + ATP -> Adenosyl cobinamide phosphate + ADP + Phosphate + H+  (cytosol)
   Genes: EGB93616.1

5. Adenosyl cobinamide phosphate guanyltransferase (rxn03537_c0), EC 2.7.7.62
   GTP + Adenosyl cobinamide phosphate -> Adenosylcobinamide-GDP + PPi + H+  (cytosol)
   Genes: EGB93625.1

6. Adenosylcobalamin 5'-phosphate synthase (rxn03538_c0), EC 2.7.8.26
   alpha-Ribazole + Adenosylcobinamide-GDP <-> Calomide + H+ + GMP  (cytosol)
   Genes: EGB93614.1

7. adenosylcobinamide amidohydrolase (rxn03541_c0), EC 3.5.1.90
   1-Aminopropan-2-ol + Adenosylcobyric acid <-> H2O + Adenosyl cobinamide  (cytosol)
   Genes: EGB92173.1

8. Adenosyl cobinamide kinase (rxn03536_c0), EC 2.7.1.156
   Adenosyl cobinamide + ATP -> ADP + H+ + Adenosyl cobinamide phosphate  (cytosol)
   Genes: EGB93625.1

9. rxn04413 (rxn04413_c0), EC 2.7.1.156
   GTP + Adenosyl cobinamide -> GDP + H+ + Adenosyl cobinamide phosphate  (cytosol)
   Genes: EGB93625.1

10. adenosylcobyric acid:(R)-1-aminopropan-2-ol ligase (ADP-forming) (rxn05054_c0), EC 6.3.1.10
   ATP + 1-Aminopropan-2-ol + Adenosylcobyric acid -> ADP + Phosphate + H+ + Adenosyl cobinamide  (cytosol)
   Genes: EGB93616.1

11. S-Adenosyl-L-methionine:uroporphyrin-III C-methyltransferase (rxn02774_c0), EC 1.3.1.76
   Precorrin 2 + NAD <-> Sirohydrochlorin + NADH + 2 H+  (cytosol)
   Genes: EGB93627.1

12. sirohydrochlorin cobalt-lyase (rxn04045_c0), EC 4.99.1.3
   Co2+ + Sirohydrochlorin <-> Cobalt-precorrin 2 + 2 H+  (cytosol)
   Genes: EGB93608.1

13. S-adenosyl-L-methionine:cobalt-factor-II C20-methyltransferase (rxn14270_c0), EC 2.1.1.151
   S-Adenosyl-L-methionine + Cobalt-precorrin 2 <-> Cobalt-factor III + S-Adenosyl-homocysteine + H+  (cytosol)
   Genes: EGB93610.1

14. S-adenosyl-L-methionine:cobalt-precorrin-5B (C1)-methyltransferase (rxn07587_c0), EC 2.1.1.195
   S-Adenosyl-L-methionine + Cobalt-precorrin 5B <-> Cobalt-precorrin 6 + S-Adenosyl-homocysteine + H+  (cytosol)
   Genes: EGB93609.1

15. rxn07588 (rxn07588_c0), EC 2.1.1.-, 2.1.1.132
   Cobalt-precorrin 6B + S-Adenosyl-L-methionine <-> S-Adenosyl-homocysteine + H+ + Cobalt-precorrin 7  (cytosol)
   Genes: EGB93611.1

16. S-adenosyl-L-methionine:cobalt-precorrin-7 C5-methyltransferase (rxn39860_c0), EC 2.1.1.289
   S-Adenosyl-L-methionine + Cobalt-precorrin 7 <-> S-Adenosyl-homocysteine + H+ + Cobalt-precorrin 8  (cytosol)
   Genes: EGB93611.1

17. precorrin-8X methylmutase (rxn04052_c0), EC 5.4.1.2, 5.4.99.60
   Cobalt-precorrin 8 + 2 H+ <-> Cobyrinate  (cytosol)
   Genes: EGB93626.1

18. cobyrinate:L-glutamine amido-ligase (ADP-forming) (rxn06979_c0), EC 6.3.5.11
   2 H2O + 2 ATP + 2 L-Glutamine + Cobyrinate -> Cob(II)yrinate diamide + 2 ADP + 2 Phosphate + 2 L-Glutamate + 2 H+  (cytosol)
   Genes: EGB93612.1

19. S-adenosyl-L-methionine:precorrin-7 C15-methyltransferase (C-12-decarboxylating) (rxn07589_c0), EC 2.1.1.196
   Cobalt-precorrin 7 + S-Adenosyl-L-methionine -> CO2 + S-Adenosyl-homocysteine + Cobalt-precorrin 8  (cytosol)
   Genes: EGB93611.1

20. precorrin-6A reductase (rxn04050_c0), EC 1.3.1.54
   NADPH + H+ + Cobalt-precorrin 6 <-> NADP + Cobalt-precorrin 6B  (cytosol)
   Genes: EGB93602.1 or EGB93611.1

21. S-Adenosyl-L-methionine:uroporphyrin-III C-methyltransferase (rxn02056_c0), EC 4.99.1.4
   Sirohydrochlorin + Fe2+ -> 2 H+ + Siroheme  (cytosol)

22. L-threonine-O-3-phosphate carboxy-lyase (rxn04385_c0), EC 4.1.1.81
   L-Threonine phosphate + H+ -> CO2 + (R)-1-Aminopropan-2-yl phosphate  (cytosol)
   Genes: EGB93617.1

23. cob(I)alamin:NAD+ oxidoreductase (rxn00074_c0), EC 1.16.1.4
   NAD + H+ + 2 Cbl <-> 2 Vitamin B12r + NADH  (cytosol)
   Genes: EGB92566.1 or EGB90778.1

24. cobalt-precorrin 5A acylhydrolase (rxn07586_c0), EC 3.7.1.12
   Cobalt-precorrin 5 + H2O <-> Cobalt-precorrin 5B + Acetaldehyde  (cytosol)
   Genes: EGB93678.1

25. ATP:cobinamide Cobeta-adenosyltransferase (rxn05029_c0), EC 2.5.1.17
   Cobinamide + ATP + H+ -> Triphosphate + Adenosyl cobinamide  (cytosol)
   Genes: EGB93603.1 or EGB91457.1

26. ATP:cob(I)alamin Co-beta-adenosyltransferase (rxn01084_c0), EC 2.5.1.17
   ATP + Cbl -> Calomide + Triphosphate  (cytosol)
   Genes: EGB93603.1 or EGB91457.1

27. Nicotinate-nucleotide:dimethylbenzimidazole phospho-D-ribosyltransferase (rxn02897_c0), EC 2.4.2.21
   Dimethylbenzimidazole + Nicotinate ribonucleotide <-> H+ + Niacin + alpha-Ribazole 5'-phosphate  (cytosol)
   Genes: EGB93613.1

28. alpha-ribazole 5-phosphate phosphatase (rxn03150_c0), EC 3.1.3.73
   alpha-Ribazole 5'-phosphate + H2O -> alpha-Ribazole + Phosphate  (cytosol)
   Genes: EGB93615.1

29. 5-aminolevulinate hydro-lyase (adding 5-aminolevulinate and cyclizing; porphobilinogen-forming) (rxn00029_c0), EC 4.2.1.24
   2 5-Aminolevulinate -> 2 H2O + H+ + Porphobilinogen  (cytosol)

30. porphobilinogen:(4-[2-carboxyethyl]-3-[carboxymethyl]pyrrol-2-yl)methyltransferase (hydrolysing) (rxn00060_c0), EC 2.5.1.61, 4.3.1.8
   4 Porphobilinogen + H2O -> Hydroxymethylbilane + 4 NH3  (cytosol)
   Genes: EGB93619.1

31. Hydroxymethylbilane hydro-lyase(cyclizing) (rxn02264_c0), EC 4.2.1.75
   Hydroxymethylbilane <-> UroporphyrinogenIII + H2O  (cytosol)
   Genes: EGB93620.1

Genes: EGB93616.1, EGB93619.1, EGB93620.1, EGB93603.1, EGB91457.1, EGB90968.1, EGB93627.1, EGB93617.1, EGB93625.1, EGB93618.1, EGB93626.1, EGB92566.1, EGB90778.1, EGB93678.1, EGB93608.1, EGB93609.1, EGB93615.1, EGB93614.1, EGB92173.1, EGB93612.1, EGB93613.1, EGB93611.1, EGB93602.1, EGB93610.1